Exchange/demand reaction in Staphylococcus aureus M0892
Subsystem of AGORA2 Staphylococcus aureus M0892, a genome-scale metabolic model of Staphylococcus aureus M0892, version 2.01. It holds 183 reactions and 112 genes.

- ATP + H2O => ADP + H+ + phosphate in the cytosol. Demand for ATP, Cytosolic, no gene assigned. MetaNetX MNXR892.
- => DNA replication in the cytosol. DNA replication, encoded by B468_RS06070 and unknown gene and B468_RS10050 and B468_RS11335 and B468_RS12270 and B468_RS17400 and B468_RS10135 and B468_RS13535 and B468_RS12360 and B468_RS10655 and B468_RS09945 and B468_RS11225 and B468_RS17420 and B468_RS11330 and B468_RS17425 and B468_RS17405 and unknown gene and B468_RS06035 and B468_RS10660 and B468_RS11780 and B468_RS11660 and B468_RS13530 and (B468_RS14380 or B468_RS05620 or B468_RS07905).
- => Protein biosynthesis in the cytosol. Protein biosynthesis, encoded by B468_RS17470 and B468_RS15080 and B468_RS12080 and B468_RS11135 and (B468_RS10565 or B468_RS11605 or B468_RS17850) and B468_RS15070 and B468_RS10070 and B468_RS15040 and B468_RS10085 and B468_RS17440 and B468_RS05615 and unknown gene and B468_RS09565 and B468_RS12175 and B468_RS06460 and B468_RS12245 and B468_RS12265 and B468_RS13510 and B468_RS06370 and B468_RS09515 and B468_RS12250 and B468_RS12635 and B468_RS10250 and B468_RS17395 and unknown gene and B468_RS12000 and B468_RS12440 and B468_RS06195 and B468_RS09570 and B468_RS09850 and B468_RS13515 and B468_RS10165 and B468_RS15125 and B468_RS15090 and B468_RS14965 and B468_RS08565 and B468_RS15000 and B468_RS12070 and unknown gene and B468_RS14990 and (B468_RS10570 or B468_RS15060) and B468_RS15120 and B468_RS05625 and B468_RS15095 and B468_RS12490 and B468_RS15110 and B468_RS06430 and (B468_RS0102985 or B468_RS06235) and B468_RS15005 and B468_RS06420 and B468_RS15050 and B468_RS13505 and B468_RS11725 and B468_RS06100 and B468_RS15010 and B468_RS14960 and B468_RS11775 and B468_RS06425 and B468_RS15030 and B468_RS15045 and B468_RS15065 and B468_RS14495 and B468_RS11940 and B468_RS09960 and B468_RS15105 and B468_RS15075 and B468_RS06380 and B468_RS15130 and B468_RS15100 and B468_RS06760 and B468_RS10000 and B468_RS15115 and B468_RS11995 and B468_RS06455 and B468_RS15035 and B468_RS15055 and B468_RS15085.
- => RNA transcription in the cytosol. RNA transcription, encoded by B468_RS10045 and unknown gene and B468_RS11655 and B468_RS06440 and B468_RS10215 and B468_RS06445 and B468_RS17495 and unknown gene and B468_RS17390 and B468_RS11150 and B468_RS14995 and B468_RS10080 and B468_RS17500.
Boundary reactions, cytosol, leaves the system: 4-Hydroxy-benzyl alcohol; 5-deoxyribose; 5-Methylthio-D-ribose; S-Adenosyl-4-methylthio-2-oxobutanoate; Hydroquinone; Sodium; Biotin; 5-Deoxyadenosine; teichuronic acid (GlcA + GalNac, 45 repeating unit).
Boundary reactions, cytosol, both ways: 4,5-dihydroxy-2,3-pentanedione; Produced biomass; Peptidoglycan polymer (n-1 subunits); Sulfur.
Boundary reactions, extracellular space, both ways: 2-Oxobutanoate; 5-Aminosalicylic Acid (Mesalamine); 7-Aminoclonazepam; Acetate; N-Acetyl-5-Aminosalicylic Acid; Acetaldehyde; N-acetyl-D-glucosamine; N-Acetylisoniazid; N-acetylneuraminate; (R)-Acetoin; Adenine; Adenosine; Adenosylcobalamin; 2-Oxoglutarate; D-alanine; L-alanine; L-alanyl-L-aspartate; L-alanyl-L-glutamine; L-alanyl-L-glutamate; L-alanylglycine; L-alanyl-L-histidine; L-alanyl-L-leucine; L-alanyl-L-threonine; 7-Amino Nitrozepam; L-arabinose; Arbutin; L-arginine; Arsenobetaine; arsenite; arsenate; L-aspartate; Biotin; benzoate; Benzamide; calcium(2+); Cob(I)alamin; Cadmium; L-cysteinylglycine; Chloramphenicol; Choline; Choline sulfate; Citrate; Chloride; Carbon dioxide; Co2+; L-Carnitine; crotonobetaine; Cu2+; L-cysteine; Cytidine; Clonazepam; 2-deoxyadenosine; Deoxycytidine; Gemcitabine; 2,2-Difluorodeoxyuridine; Deoxyguanosine; Diacetyl; Deoxyinosine; 2-deoxy-D-ribose; Deoxyuridine; Ethanol; formaldehyde; Fe2+; Fe3+; Ferrichrome; Folate; Formate; D-Fructose; L-Fucose 1-phosphate; D-Glucose 6-phosphate; D-Galactose; galactitol; D-Glucosamine; gamma-butyrobetaine; D-glucose; D-gluconate; L-glutamine; L-glutamate; Glycine; Glycyl-L-asparagine; Glycyl-L-aspartate; glycine betaine; Glycerol; Glycerol 3-phosphate; Gly-Cys; Glycyl-L-glutamine; Glycyl-L-glutamate; Glycylleucine; Glycyl-L-methionine; Glycylphenylalanine; Glycylproline; Glycyl-L-tyrosine; proton; Water; Hydrogen sulfide; Hg2+; L-histidine; L-isoleucine; Inosine; Isoniazid; potassium; D-lactate; L-lactate; Lactose; L-leucine; L-lysine; L-malate; Maltose; Maltohexaose; maltotriose; D-Mannose; D-Mannose 6-phosphate; methanol; D-Methionine; L-methionine; L-methionyl-L-alanine; L-methionine-R-sulfoxide; L-Methionine Sulfoxide; magnesium; Mn2+; D-Mannitol; Menaquinone 7; Menaquinone 8; Sodium; Nicotinate; Nicotinamide; Nitrosochloramphenicol; Ammonium; nickel; Nitrite; Nitrate; Nitrazepam, Benzalin, Neozepam; O2; Ornithine; Lead; Protoheme; hydrogenphosphate; Pimelate; (R)-Pantothenate; Diphosphate; L-proline; Putrescine; R406; R788 (Fostamatinib); D-ribose; Riboflavin; Salicin; D-glucitol; D-serine; L-serine.
Boundary reactions, extracellular space, both ways: Siroheme; sulfate; Spermidine; Succinate; Sucrose; Thiamin; Thymidine; trimethylamine; Trimethylamine N-oxide; Trehalose; uracil; Urea; Uridine; L-valine; Xanthine; Zinc.

Genes: B468_RS06070, B468_RS10050, B468_RS11335, B468_RS12270, B468_RS17400, B468_RS10135, B468_RS13535, B468_RS12360, B468_RS10655, B468_RS09945, B468_RS11225, B468_RS17420, B468_RS11330, B468_RS17425, B468_RS17405, B468_RS06035, B468_RS10660, B468_RS11780, B468_RS11660, B468_RS13530, B468_RS14380, B468_RS05620, B468_RS07905, B468_RS17470, B468_RS15080, B468_RS12080, B468_RS11135, B468_RS10565, B468_RS11605, B468_RS17850, B468_RS15070, B468_RS10070, B468_RS15040, B468_RS10085, B468_RS17440, B468_RS05615, B468_RS09565, B468_RS12175, B468_RS06460, B468_RS12245, B468_RS12265, B468_RS13510, B468_RS06370, B468_RS09515, B468_RS12250, B468_RS12635, B468_RS10250, B468_RS17395, B468_RS12000, B468_RS12440, B468_RS06195, B468_RS09570, B468_RS09850, B468_RS13515, B468_RS10165, B468_RS15125, B468_RS15090, B468_RS14965, B468_RS08565, B468_RS15000, B468_RS12070, B468_RS14990, B468_RS10570, B468_RS15060, B468_RS15120, B468_RS05625, B468_RS15095, B468_RS12490, B468_RS15110, B468_RS06430, B468_RS0102985, B468_RS06235, B468_RS15005, B468_RS06420, B468_RS15050, B468_RS13505, B468_RS11725, B468_RS06100, B468_RS15010, B468_RS14960, B468_RS11775, B468_RS06425, B468_RS15030, B468_RS15045, B468_RS15065, B468_RS14495, B468_RS11940, B468_RS09960, B468_RS15105, B468_RS15075, B468_RS06380, B468_RS15130, B468_RS15100, B468_RS06760, B468_RS10000, B468_RS15115, B468_RS11995, B468_RS06455, B468_RS15035, B468_RS15055, B468_RS15085, B468_RS10045, B468_RS11655, B468_RS06440, B468_RS10215, B468_RS06445, B468_RS17495, B468_RS17390, B468_RS11150, B468_RS14995, B468_RS10080, B468_RS17500